Phosphonate and phosphinate metabolism in Burkholderia pseudomallei (strain 1710b)
Subsystem of Path2Models BMID000000141029, a genome-scale metabolic model of Burkholderia pseudomallei (strain 1710b). It holds 9 reactions and 18 genes.
The model assigns no subsystems; reactions are grouped by the KEGG pathway of their KEGG reaction, so a group may be only a fragment of its pathway. Arrows are two-way because the pipeline did not curate directions.

- H(+) + phosphoenolpyruvate <=> 3-phosphonatopyruvate in the intracellular. phosphoenolpyruvate 2,3-phosphonomutase (EC 5.4.2.9), encoded by BURPS1710b_A2065 or MetaCyc_GBYB_5863_MONOMER. KEGG R00661.
- H(+) + CO(2) + phosphonoacetaldehyde <=> 2 H(+) + 3-phosphonatopyruvate in the intracellular. 3-phosphonopyruvate carboxy-lyase (EC 4.1.1.82), encoded by BURPS1710b_A2172. KEGG R04053.
- H2O + hydrogen phosphonatoacetate(2-) <=> H(+) + acetate + phosphate in the intracellular. Phosphonoacetate phosphonohydrolase (EC 3.11.1.2), encoded by BURPS1710b_0482 or MetaCyc_GBYB_5702_MONOMER. KEGG R00318.
- H(+) + CoA + N-acetyl demethylphosphinothricin <=> acetyl-CoA(4-) + demethyl-phosphinothricin in the intracellular. acetyl-CoA:demethylphosphinothricin N-acetyltransferase (EC 2.3.1.-), encoded by BURPS1710b_2440 or BURPS1710b_A2530. KEGG R08871.
- (2-aminoethyl)phosphonic acid zwitterion <=> 1-hydroxy-2-aminoethylphosphonic acid in the intracellular. R04249 (EC 1.1.99.-), encoded by BURPS1710b_0278 or BURPS1710b_0411. KEGG R04249.
- (2-aminoethyl)phosphonic acid zwitterion + pyruvate <=> L-alanine zwitterion + phosphonoacetaldehyde in the intracellular. (2-Aminoethyl)phosphonate:pyruvate aminotransferase (EC 2.6.1.37), encoded by BURPS1710b_A1899 or BURPS1710b_A2063 or MetaCyc_GBYB_5697_MONOMER or MetaCyc_GBYB_5861_MONOMER. KEGG R04152.
- H2O + phosphonoacetaldehyde <=> H(+) + acetaldehyde + phosphate in the intracellular. 2-Phosphonoacetaldehyde phosphonohydrolase (EC 3.11.1.1), encoded by MetaCyc_GBYB_5697_MONOMER. KEGG R00747.
- H(+) + methylphosphonate + ATP <=> alpha-D-ribose 1-methylphosphonate 5-triphosphate + adenine in the intracellular. RXN0-6732.c (EC 2.7.8.37), encoded by BURPS1710b_3352 or BURPS1710b_3354 or BURPS1710b_3355 or BURPS1710b_3356. KEGG R10185.
- 2 H(+) + diphosphate(3-) + alpha-D-ribose 1-methylphosphonate 5-phosphate <=> alpha-D-ribose 1-methylphosphonate 5-triphosphate + H2O in the intracellular. RXN0-6733.c (EC 3.6.1.63), encoded by BURPS1710b_3351. KEGG R10186.

Genes: BURPS1710b_A2065, MetaCyc_GBYB_5863_MONOMER, BURPS1710b_A2172, BURPS1710b_0482, MetaCyc_GBYB_5702_MONOMER, BURPS1710b_2440, BURPS1710b_A2530, BURPS1710b_0278, BURPS1710b_0411, BURPS1710b_A1899, BURPS1710b_A2063, MetaCyc_GBYB_5697_MONOMER, MetaCyc_GBYB_5861_MONOMER, BURPS1710b_3352, BURPS1710b_3354, BURPS1710b_3355, BURPS1710b_3356, BURPS1710b_3351